Sphingolipid metabolism in Francisella tularensis subsp. holarctica (strain LVS)
Subsystem of Path2Models BMID000000140228, a genome-scale metabolic model of Francisella tularensis subsp. holarctica (strain LVS). It holds 3 reactions and 1 gene.
The model assigns no subsystems; reactions are grouped by the KEGG pathway of their KEGG reaction, so a group may be only a fragment of its pathway. Arrows are two-way because the pipeline did not curate directions.

1. 3-sn-phosphatidate phosphohydrolase, EC 3.1.3.-, 3.1.3.4
   H2O + ceramide phosphate ⇌ N-acylsphingosine + phosphate  (intracellular)
   Genes: FTL_1728

2. 3-sn-phosphatidate phosphohydrolase, EC 3.1.3.-, 3.1.3.4
   H2O + sphingosine 1-phosphate ⇌ sphingosine(1+) + phosphate  (intracellular)
   Genes: FTL_1728

3. 3-sn-phosphatidate phosphohydrolase, EC 3.1.3.-, 3.1.3.4
   H2O + (2S,3R)-2-azaniumyl-3-hydroxyoctadecyl phosphate ⇌ sphinganine + phosphate  (intracellular)
   Genes: FTL_1728